Prevotella_12 (cgj-tang/MAMBO_MCMC_run): Histidine metabolism
Organism: an organism or community that the file does not name
11 reactions and 9 genes.
The model file names no subsystems; reactions are grouped by the subsystem or pathway that their identifiers have in BiGG, VMH, KEGG or MetaCyc, so a group may be only a fragment of its pathway.

- H2O + L-histidinol-phosphate -> Phosphate + H+ + L-Histidinol in the cytosol_0. L-Histidinol-phosphate phosphohydrolase (EC 3.1.3.15), encoded by kb|g.2466.peg.2571.
- NAD + L-Histidinol <-> NADH + H+ + L-Histidinal in the cytosol_0. L-Histidinol:NAD+ oxidoreductase (EC 1.1.1.23), encoded by kb|g.2466.peg.632.
- H2O + NAD + L-Histidinal -> NADH + 2 H+ + L-Histidine in the cytosol_0. L-Histidinal:NAD+ oxidoreductase (EC 1.1.1.23), encoded by kb|g.2466.peg.632.
- L-Histidine -> NH3 + Urocanate in the cytosol_0. L-Histidine ammonia-lyase (EC 4.3.1.3), encoded by kb|g.2466.peg.1674.
- 2-Oxoglutarate + L-histidinol-phosphate <-> L-Glutamate + imidazole acetol-phosphate in the cytosol_0. 5-Amino-2-oxopentanoate:2-oxoglutarate aminotransferase (EC 2.6.1.9), encoded by (kb|g.2466.peg.316) and unknown gene.
- ATP + PRPP -> PPi + Phosphoribosyl-ATP in the cytosol_0. 1-(5-Phospho-D-ribosyl)-ATP:pyrophosphate phosphoribosyl-transferase (EC 2.4.2.17), encoded by kb|g.2466.peg.640.
- H2O + Phosphoribosyl-ATP -> PPi + Phosphoribosyl-AMP in the cytosol_0. Phosphoribosyl-ATP pyrophosphohydrolase (EC 3.6.1.31), encoded by (kb|g.2466.peg.251) and (kb|g.2466.peg.251).
- H2O + Phosphoribosyl-AMP <-> phosphoribosylformiminoaicar-phosphate in the cytosol_0. 1-(5-phospho-D-ribosyl)-AMP 1,6-hydrolase (EC 3.5.4.19), encoded by (kb|g.2466.peg.251) and (kb|g.2466.peg.251).
- phosphoribosylformiminoaicar-phosphate <-> phosphoribulosylformimino-AICAR-phosphate in the cytosol_0. N-(5'-Phospho-D-ribosylformimino)-5-amino-1- (EC 5.3.1.16), encoded by kb|g.2466.peg.117.
- L-Glutamine + phosphoribulosylformimino-AICAR-phosphate -> L-Glutamate + H+ + D-erythro-imidazol-glycerol-phosphate + AICAR in the cytosol_0. Imidazole-glycerol-3-phosphate synthase (EC 2.4.2.-, 4.1.3.-, 4.3.2.10), encoded by (kb|g.2466.peg.770) and (kb|g.2466.peg.269).
- D-erythro-imidazol-glycerol-phosphate -> H2O + imidazole acetol-phosphate in the cytosol_0. D-erythro-1-(Imidazol-4-yl)glycerol 3-phosphate hydro-lyase (EC 4.2.1.19), encoded by kb|g.2466.peg.2571.

Genes: kb|g.2466.peg.2571, kb|g.2466.peg.251, kb|g.2466.peg.117, kb|g.2466.peg.316, kb|g.2466.peg.632, kb|g.2466.peg.1674, kb|g.2466.peg.640, kb|g.2466.peg.770, kb|g.2466.peg.269